One subsystem of 39490.0 (lanl/friendlyNets), a genome-scale metabolic model of Eubacterium ramulus: 10 reactions and 10 genes.
The model file names no subsystems; reactions are grouped by the subsystem or pathway that their identifiers have in BiGG, VMH, KEGG or MetaCyc, so a group may be only a fragment of its pathway.

reaction | equation | compartment | EC | gene rule | PMID
6-Phospho-D-glucono-1,5-lactone lactonohydrolase | 6-phospho-D-glucono-1-5-lactone + H2O -> 6-Phospho-D-gluconate + H+ | cytosol | 3.1.1.31 | WP_109215651.1 | -
2-Deoxy-D-ribose 1-phosphate 1,5-phosphomutase | deoxyribose-1-phosphate <-> deoxyribose-5-phosphate | cytosol | 5.4.2.7 | WP_270367750.1 | -
2-deoxy-D-ribose-5-phosphate acetaldehyde-lyase (D-glyceraldehyde-3-phosphate-forming) | deoxyribose-5-phosphate <-> Acetaldehyde + Glyceraldehyde3-phosphate | cytosol | 4.1.2.4 | WP_109214699.1 | -
Sedoheptulose-7-phosphate:D-glyceraldehyde-3-phosphate glycolaldehyde transferase | Sedoheptulose7-phosphate + Glyceraldehyde3-phosphate <-> ribose-5-phosphate + D-Xylulose5-phosphate | cytosol | 2.2.1.1 | WP_109216571.1 or WP_270366561.1 or WP_109215628.1 or WP_109216570.1 | -
D-ribose-5-phosphate aldose-ketose-isomerase | ribose-5-phosphate <-> D-Ribulose5-phosphate | cytosol | 5.3.1.6 | WP_177957280.1 | -
D-Ribulose-5-phosphate 3-epimerase | D-Ribulose5-phosphate <-> D-Xylulose5-phosphate | cytosol | 5.1.3.1 | WP_118702429.1 | -
D-arabino-hex-3-ulose-6-phosphate formaldehyde-lyase (D-ribulose-5-phosphate-forming) | Formaldehyde + D-Ribulose5-phosphate -> D-arabino-6-Phospho-hex-3-ulose | cytosol | 4.1.2.43 | - | -
D-arabino-hex-3-ulose-6-phosphate isomerase | D-arabino-6-Phospho-hex-3-ulose -> 6-O-phosphonato-beta-D-fructofuranose | cytosol | 5.3.1.27 | - | -
ATP:D-ribose-5-phosphate diphosphotransferase | ATP + ribose-5-phosphate <-> AMP + H+ + PRPP | cytosol | 2.7.6.1 | WP_118703309.1 | -
D-Ribose 1,5-phosphomutase | Ribose 1-phosphate <-> ribose-5-phosphate | cytosol | 5.4.2.2, 5.4.2.7 | WP_270367750.1 | -

Genes: WP_177957280.1, WP_118702429.1, WP_109215651.1, WP_270367750.1, WP_109214699.1, WP_118703309.1, WP_109216571.1, WP_270366561.1, WP_109215628.1, WP_109216570.1

Subsystem: Pentose phosphate pathway